One subsystem of Bifidobacterium dentium ATCC 27678 (cgj-tang/MAMBO_MCMC_run), a genome-scale metabolic model of Bifidobacterium dentium ATCC 27678: 4 reactions and 4 genes.
The model file names no subsystems; reactions are grouped by the subsystem or pathway that their identifiers have in BiGG, VMH, KEGG or MetaCyc, so a group may be only a fragment of its pathway.

reaction | equation | compartment | EC | gene rule | PMID
fatty-acid--CoA ligase (hexadecanoate) | ATP + CoA + Hexadecanoate (n-C16:0) <=> AMP + Palmitoyl-CoA (n-C16:0CoA) + Diphosphate | cytosol | 6.2.1.3 | 6666666.58910.peg.1072 [g14] or 6666666.58910.peg.1756 [g15] or 6666666.58910.peg.1911 [g16] or 6666666.58910.peg.1761 [g17] | -
fatty-acid--CoA ligase (hexadecenoate) | ATP + CoA + Hexadecenoate (n-C16:1) <=> AMP + Hexadecenoyl-CoA (n-C16:1CoA) + Diphosphate | cytosol | 3.1.2.14 | 6666666.58910.peg.1072 [g14] or 6666666.58910.peg.1756 [g15] or 6666666.58910.peg.1911 [g16] or 6666666.58910.peg.1761 [g17] | -
fatty-acid--CoA ligase (octadecanoate) | ATP + CoA + octadecanoate (n-C18:0) <=> AMP + Diphosphate + Stearoyl-CoA (n-C18:0CoA) | cytosol | 6.2.1.3 | 6666666.58910.peg.1072 [g14] or 6666666.58910.peg.1756 [g15] or 6666666.58910.peg.1911 [g16] or 6666666.58910.peg.1761 [g17] | -
fatty-acid--CoA ligase (octadecenoate) | ATP + CoA + octadecenoate (n-C18:1) <=> AMP + Octadecenoyl-CoA (n-C18:1CoA) + Diphosphate | cytosol | 6.2.1.3 | 6666666.58910.peg.1072 [g14] or 6666666.58910.peg.1756 [g15] or 6666666.58910.peg.1911 [g16] or 6666666.58910.peg.1761 [g17] | -

Subsystem: Fatty acid activation